EMBL GEMs Vibrio genomosp F10 str ZF 129: Pentose phosphate pathway
Organism: Vibrio genomosp F10 str ZF 129
14 reactions and 11 genes.
The model file names no subsystems; reactions are grouped by the subsystem or pathway that their identifiers have in BiGG, VMH, KEGG or MetaCyc, so a group may be only a fragment of its pathway.

reaction | equation | compartment | EC | gene rule | PMID
2-dehydro-3-deoxy-phosphogluconate aldolase | 2-Dehydro-3-deoxy-D-gluconate 6-phosphate => Glyceraldehyde 3-phosphate + Pyruvate | cytosol | 4.1.2.55 | WP_017039802.1 | -
Transaldolase | Glyceraldehyde 3-phosphate + Sedoheptulose 7-phosphate <=> D-Erythrose 4-phosphate + D-Fructose 6-phosphate | cytosol | 2.2.1.2 | WP_017038774.1 | -
Sedoheptulose 1,7-bisphosphate D-glyceraldehyde-3-phosphate-lyase | Sedoheptulose 1,7-bisphosphate <=> Dihydroxyacetone phosphate + D-Erythrose 4-phosphate | cytosol | 4.1.2.13 | WP_017035146.1 | -
Transketolase | D-Erythrose 4-phosphate + D-Xylulose 5-phosphate <=> D-Fructose 6-phosphate + Glyceraldehyde 3-phosphate | cytosol | 2.2.1.1 | WP_017034512.1 | -
Transketolase | Alpha-D-Ribose 5-phosphate + D-Xylulose 5-phosphate <=> Glyceraldehyde 3-phosphate + Sedoheptulose 7-phosphate | cytosol | 2.2.1.1 | WP_017034512.1 | -
Phosphofructokinase (s7p) | ATP + Sedoheptulose 7-phosphate => ADP + H+ + Sedoheptulose 1,7-bisphosphate | cytosol | 2.7.1.11 | WP_017035728.1 | -
G6PDH1 | D-Glucose 6-phosphate + NAD+ => 6-phospho-D-glucono-1,5-lactone + H+ + NADH | cytosol | 1.1.1.363 | - | -
Glucose 6-phosphate dehydrogenase | D-Glucose 6-phosphate + NADP+ <=> 6-phospho-D-glucono-1,5-lactone + H+ + NADPH | cytosol | 1.1.1.49 | WP_017033419.1 | -
6-phosphogluconolactonase | 6-phospho-D-glucono-1,5-lactone + H2O => 6-Phospho-D-gluconate + H+ | cytosol | 3.1.1.31 | WP_017033418.1 or WP_017040138.1 | -
Phosphogluconate dehydrogenase | 6-Phospho-D-gluconate + NADP+ => CO2 + NADPH + D-Ribulose 5-phosphate | cytosol | 1.1.1.44 | WP_017040975.1 | -
Ribulose 5-phosphate 3-epimerase | D-Ribulose 5-phosphate <=> D-Xylulose 5-phosphate | cytosol | 5.1.3.1 | WP_017036106.1 | -
Ribose-5-phosphate isomerase | Alpha-D-Ribose 5-phosphate <=> D-Ribulose 5-phosphate | cytosol | 5.3.1.6 | WP_017036559.1 | -
Glucose 6 phosphate isomerase | D-Glucose 6-phosphate <=> Beta D glucose 6 phosphate | cytosol | 5.3.1.9 | - | -
Beta-D-Glucose-6-phosphate NADP+ 1-oxoreductase | NADP+ + Beta D glucose 6 phosphate => 6-phospho-D-glucono-1,5-lactone + H+ + NADPH | cytosol | 1.1.1.49 | WP_017033419.1 | -

Genes: WP_017039802.1, WP_017035146.1, WP_017033419.1, WP_017040975.1, WP_017035728.1, WP_017033418.1, WP_017040138.1, WP_017036106.1, WP_017036559.1, WP_017038774.1, WP_017034512.1